Path2Models BMID000000141636: Tyrosine metabolism
Organism: Streptococcus pneumoniae (strain CGSP14)
4 reactions and 7 genes.
The model assigns no subsystems; reactions are grouped by the KEGG pathway of their KEGG reaction, so a group may be only a fragment of its pathway. Arrows are two-way because the pipeline did not curate directions.

- H(+) + CoA + p-Hydroxyphenylacetylglycine <=> glycine + 4-Hydroxyphenylacetyl-CoA in the intracellular. R04777 (EC 2.3.1.-), encoded by SPCG_1001. KEGG R04777.
- 2-oxoglutarate + L-tyrosine zwitterion <=> 3-(4-hydroxyphenyl)pyruvate + L-glutamate in the intracellular. L-tyrosine:2-oxoglutarate aminotransferase (EC 2.6.1.1, 2.6.1.5, 2.6.1.57, 2.6.1.9), no gene assigned. KEGG R00734.
- 3,4-dihydroxyphenylethyleneglycol + NAD(+) <=> H(+) + NADH(2-) + 3,4-dihydroxymandelaldehyde in the intracellular. 3,4-dihydroxyphenylethyleneglycol:NAD+ oxidoreductase (EC 1.1.1.1), encoded by SPCG_0297 or SPCG_1829 or SPCG_1991 or SPCG_2022 or MetaCyc_GI38_303_MONOMER or MetaCyc_GI38_2042_MONOMER. KEGG R04880.
- H(+) + NADH(2-) + (4-hydroxyphenyl)acetaldehyde <=> 2-(4-hydroxyphenyl)ethanol + NAD(+) in the intracellular. 4-Hydroxyphenylethanol:NAD+ oxidoreductase (EC 1.1.1.1, 1.1.1.90), encoded by MetaCyc_GI38_303_MONOMER or MetaCyc_GI38_2042_MONOMER. KEGG R04304.